Carbon fixation in photosynthetic organisms in Lacticaseibacillus rhamnosus
Subsystem of Lactobacillus rhamnosus strain BPL5 (Tjmoutinho/Lactobacillus), a genome-scale metabolic model of Lacticaseibacillus rhamnosus. It holds 3 reactions and 6 genes.
The model file names no subsystems; reactions are grouped by the subsystem or pathway that their identifiers have in BiGG, VMH, KEGG or MetaCyc, so a group may be only a fragment of its pathway.

reaction | equation | compartment | EC | gene rule | PMID
Sedoheptulose 1,7-bisphosphate D-glyceraldehyde-3-phosphate-lyase | Sedoheptulose 1,7-bisphosphate <=> Glycerone-phosphate + D-Erythrose4-phosphate | cytosol | 4.1.2.-, 4.1.2.13 | 47715_._130_._peg_._1723 or 47715_._130_._peg_._1796 or 47715_._130_._peg_._1834 or 47715_._130_._peg_._2067 | -
Sedoheptulose 1,7-bisphosphate 1-phosphohydrolase | H2O + Sedoheptulose 1,7-bisphosphate => Phosphate + Sedoheptulose7-phosphate | cytosol | 3.1.3.11, 3.1.3.37 | 47715_._130_._peg_._949 | -
D-fructose-6-phosphate D-erythrose-4-phosphate-lyase (adding phosphate; acetyl-phosphate-forming) | Phosphate + D-fructose-6-phosphate => H2O + Acetylphosphate + D-Erythrose4-phosphate | cytosol | 4.1.2.22 | 47715_._130_._peg_._2052 | -